One subsystem of 1496.5988.PATRIC.KEGGprot.bhi (csbl/cdifficile_diet_interactions), a genome-scale metabolic model of an organism or community that the file does not name: 7 reactions and 17 genes.
The model file names no subsystems; reactions are grouped by the subsystem or pathway that their identifiers have in BiGG, VMH, KEGG or MetaCyc, so a group may be only a fragment of its pathway.
Gene identifiers with a prefix, such as cdf:CD630_35900, appear to be sequence matches in KEGG and can belong to other species.

1. ATP:carbamate phosphotransferase, EC 2.7.2.2
   Carbamate + ATP ⇌ ADP + Carbamoylphosphate  (cytosol)
   Genes: cdf:CD630_35900 or cdf:CD630_35890 or cdf:CD630_35880 or haxi:HAALTHF_04080n or cdf:CD630_35910 or ctc:CTC_01706

2. Nitrile aminohydrolase, EC 3.5.5.1, 3.5.5.2, 3.5.5.5
   R-CN + 2 H2O ⇌ Carboxylic acid + NH3  (cytosol)
   Genes: lrs:PX52LOC_04805 or cdf:CD630_28420

3. Hydroxylamine Reductase (Nadh), EC 1.7.1.10, 1.7.99.1
   Hydroxylamine + NADH + 2 H+ → H2O + NAD + NH3  (cytosol)
   Genes: cdf:CD630_21680

4. ethylnitronate:oxygen 2-oxidoreductase (nitrite-forming), EC 1.13.12.16
   Ethylnitronate + FMNH2 + O2 + H+ ⇌ H2O + FMN + Acetaldehyde + Nitrite  (cytosol)
   Genes: amij:EQM06_11510 or pdc:CDIF630_02349

5. ammonium-hydroxide:NADP+ oxidoreductase, EC 1.7.1.4
   Nitrite + 3 NADH + 4 H+ → NH4OH + H2O + 3 NAD  (cytosol)
   Genes: cad:Curi_c17840 or fva:FV113G1_06790 or ctc:CTC_02521 or cbj:H04402_01403

6. Ferredoxin--Nitrite Reductase, EC 1.7.7.1
   7 H+ + Nitrite + 6 Reducedferredoxin ⇌ 2 H2O + NH3 + 6 Oxidizedferredoxin  (cytosol)
   Genes: cdf:CD630_24310

7. reduced ferredoxin:dinitrogen oxidoreductase (ATP-hydrolysing), EC 1.18.6.1
   N2 + 16 H2O + 16 ATP + 8 Reducedferredoxin ⇌ H2 + 16 ADP + 16 Phosphate + 2 NH3 + 6 H+ + 8 Oxidizedferredoxin  (cytosol)
   Genes: mzi:HWN40_01995

Subsystem: Nitrogen metabolism